AGORA2 Streptococcus agalactiae GB00082: Pyruvate metabolism
Organism: Streptococcus agalactiae GB00082
23 reactions and 39 genes.

reaction | equation | compartment | EC | gene rule | PMID
AACGLYDH: aldehyde dehydrogenase (aminoacetaldehyde, nad[c]) | Aminoacetaldehyde + Water + Nicotinamide adenine dinucleotide ⇌ Glycine + 2 proton + Nicotinamide adenine dinucleotide - reduced | cytosol | 1.2.1.3 | WP_000323650.1 | -
ACKr: acetate kinase | Acetate + ATP ⇌ Acetyl phosphate + ADP | cytosol | 2.7.2.1 | SAG0306_RS113770 or WP_000047534.1 | -
PTAr: phosphotransacetylase | Acetyl-CoA + hydrogenphosphate ⇌ Acetyl phosphate + Coenzyme A | cytosol | 2.3.1.8 | WP_032455382.1 or SAG0306_RS112050 | -
ACTD: acetoin dehydrogenase | (R)-Acetoin + Nicotinamide adenine dinucleotide → Diacetyl + proton + Nicotinamide adenine dinucleotide - reduced | cytosol | 1.1.1.5 | SAG0306_RS116180 | -
ACTNR: (R)-Acetoin racemase | (R)-Acetoin ⇌ (S)-Acetoin | cytosol | - | SAG0306_RS114540 or WP_000106178.1 or SAG0306_RS114740 | -
ALCD19: alcohol dehydrogenase (glycerol) | D-Glyceraldehyde + proton + Nicotinamide adenine dinucleotide - reduced ⇌ Glycerol + Nicotinamide adenine dinucleotide | cytosol | 1.1.1.1 | SAG0306_RS113245 or QOR44_RS07990 or SAG0306_RS113240 or SAG0306_RS115440 | -
LACL: S lactate acetaldehyde lyase formate forming | L-lactate → Acetaldehyde + Formate | cytosol | - | SAG0306_RS119000 | -
ACALD: acetaldehyde dehydrogenase (acetylating) | Acetaldehyde + Coenzyme A + Nicotinamide adenine dinucleotide ⇌ Acetyl-CoA + proton + Nicotinamide adenine dinucleotide - reduced | cytosol | 1.2.1.10 | SAG0306_RS113240 | -
ACCOACL: Acetyl-CoA:carbon-dioxide ligase (ADP-forming) | Acetyl-CoA + Carboxybiotin-carboxyl-carrier protein → Holocarboxylase (biotin covalent bound to Lys residue of apoC) + Malonyl-CoA | cytosol | 6.4.1.2 | SAG0306_RS120315 and SAG0306_RS120310 | -
L_LACD: L-Lactate dehydrogenase, irreversible | 2 Ferricytochrome c + L-lactate → 2 Ferrocytochrome C + 2 proton + Pyruvate | cytosol | - | WP_000197058.1 or SAG0306_RS114060 or QOR44_RS04470 or SAG0306_RS119035 | -
ACHBS: 2-aceto-2-hydroxybutanoate synthase | 2-Oxobutanoate + proton + Pyruvate → (S)-2-Aceto-2-hydroxybutanoate + Carbon dioxide | cytosol | 2.2.1.6 | alsS | -
LDH_D: D-Lactate Dehydrogenase | D-lactate + Nicotinamide adenine dinucleotide ⇌ proton + Nicotinamide adenine dinucleotide - reduced + Pyruvate | cytosol | 1.1.1.28 | SAG0306_RS120165 or SAG0306_RS120165 | -
PFL: pyruvate formate lyase | Coenzyme A + Pyruvate → Acetyl-CoA + Formate | cytosol | 2.3.1.54 | (SAG0306_RS114855 or SAG0306_RS111815) or (SAG0306_RS111785 or SAG0306_RS117995) | -
L_LACD2: L-Lactate dehydrogenase (ubiquinone) | L-lactate + Ubiquinone-8 → Pyruvate + Ubiquinol-8 | cytosol | 1.1.2.3 | WP_000197058.1 or QOR44_RS04470 or SAG0306_RS114060 or SAG0306_RS119035 | -
L_LACD3: L-Lactate dehydrogenase (menaquinone) | L-lactate + Menaquinone 8 → Menaquinol 8 + Pyruvate | cytosol | 1.1.2.3 | SAG0306_RS119035 or WP_000197058.1 or QOR44_RS04470 or SAG0306_RS114060 | -
ME2: Malic Enzyme (NADP) | L-malate + Nicotinamide adenine dinucleotide phosphate → Carbon dioxide + Nicotinamide adenine dinucleotide phosphate - reduced + Pyruvate | cytosol | 1.1.1.40 | SAG0306_RS115705 | -
PPCr: phosphoenolpyruvate carboxylase, reversible | proton + Oxaloacetate + hydrogenphosphate ⇌ Carbon dioxide + Water + Phosphoenolpyruvate | cytosol | 4.1.1.31 | SAG0306_RS119855 or WP_000019267.1 | -
DHAPT: Dihydroxyacetone phosphotransferase | glycerone + Phosphoenolpyruvate → Dihydroxyacetone phosphate + Pyruvate | cytosol | 2.7.1.121 | SAG0306_RS115195 or SAG0306_RS115195 or SAG0306_RS115200 or SAG0306_RS115205 | -
PPIACPT: Pyrophosphate:acetate phosphotransferase | Acetate + Diphosphate → Acetyl phosphate + hydrogenphosphate | cytosol | - | SAG0306_RS116615 or WP_001074358.1 or arcC or SAG0306_RS116915 | -
D_LACD: D-Lactate dehydrogenase irreversible | 2 Ferricytochrome c + D-lactate → 2 Ferrocytochrome C + 2 proton + Pyruvate | cytosol | 1.1.2.4, 1.1.2.5 | SAG0306_RS120165 | -
GLYOX: Hydroxyacylglutathione Hydrolase | Water + (R)-S-lactoylglutathionate(1-) → Reduced glutathione + proton + D-lactate | cytosol | 3.1.2.6 | SAG0306_RS116185 | -
LGTHL: Lactoylglutathione Lyase | Reduced glutathione + methylglyoxal → (R)-S-lactoylglutathionate(1-) | cytosol | 4.4.1.5 | SAG0306_RS117620 or gloA | -
LDH_D2: D-lactate dehydrogenase | D-lactate + Ubiquinone-8 → Pyruvate + Ubiquinol-8 | cytosol | 1.1.2.4 | SAG0306_RS120165 | -